AGORA2 Staphylococcus epidermidis 14 1 R1 SE: Miscellaneous
Organism: Staphylococcus epidermidis 14 1 R1 SE
14 reactions and 27 genes.

- ADP + beta-L-Aldose 1-phosphate <=> ADP-aldose + phosphate in the cytosol. ADP:alpha-D-aldose-1-phosphate adenylyltransferase, encoded by WP_002447030.1.
- Amide + H2O <=> R total + Ammonium in the cytosol. Amide hydrolase, encoded by (HMPREF9956_RS05110 or HMPREF9956_RS07405 or WP_002475825.1 or HMPREF9956_RS08390) or (WP_002447478.1 or HMPREF9956_RS01855 or HMPREF9956_RS06050).
- L-arginine + Glyceraldehyde 3-phosphate <=> H+ + L-N2-(2-Carboxyethyl)arginine + phosphate in the cytosol. D-Glyceraldehyde 3-phosphate phosphatase, encoded by HMPREF9956_RS05365 or WP_002475466.1 or WP_002475458.1 or HMPREF9956_RS05480.
- CO2 + H2O <=> H+ + Bicarbonate in the cytosol. Carboxylic Acid Dissociation (EC 4.2.1.1), no gene assigned.
- 2-Hydroxymethylnaphthalene + NAD+ <=> 2-Naphthaldehyde + H+ + NADH in the cytosol. alcohol:NAD+ oxidoreductase, encoded by HMPREF9956_RS11300 or WP_002474903.1 or WP_001829310.1 or HMPREF9956_RS06495 or WP_002458223.1.
- 1-Hydroxymethylnaphthalene + NAD+ <=> 1-Naphthaldehyde + H+ + NADH in the cytosol. alcohol:NAD+ oxidoreductase, encoded by WP_002458223.1 or WP_001829310.1 or HMPREF9956_RS06495 or HMPREF9956_RS11300 or WP_002474903.1.
- Primary alcohol + NAD+ <=> Aldehyde + H+ + NADH in the cytosol. primary_alcohol:NAD+ oxidoreductase, encoded by HMPREF9956_RS11300 or WP_002474903.1 or WP_001829310.1 or HMPREF9956_RS06495 or WP_002458223.1.
- 2-Oxocarboxylate + H+ <=> Aldehyde + CO2 in the cytosol. 2-Oxo-acid carboxy-lyase, encoded by WP_002475709.1 or HMPREF9956_RS07360.
- [Acetyl-CoA carboxylase] phosphate + H2O <=> [Acetyl-CoA carboxylase] + H+ + phosphate in the cytosol. [Acetyl-CoA carboxylase] phosphate phosphohydrolase, encoded by EQW00_RS04890 or WP_002475469.1.
- Hydrogen peroxide + methanol => formaldehyde + 2 H2O in the cytosol. Peroxidase (Multiple Substrates) (EC 1.11.1.21, 1.11.1.6, 1.11.1.7), encoded by HMPREF9956_RS07480 or WP_002475746.1.
- D-Amino acid + H+ + Pyruvate <=> 2-Oxocarboxylate + D-alanine in the cytosol. D-Amino acid:pyruvate aminotransferase, encoded by WP_002474955.1.
- Secondary alcohol + NAD+ <=> H+ + Ketone + NADH in the cytosol. Secondary_alcohol:NAD+ oxidoreductase, encoded by WP_002458223.1 or WP_001829310.1 or HMPREF9956_RS06495 or HMPREF9956_RS11300 or WP_002474903.1.
- D-tagatofuranose 6-phosphate(2-) + CTP <=> D-tagatofuranose 1,6-bisphosphate(4-) + CDP + H+ in the cytosol. CTP:D-Tagatose 6-Phosphate 1-Phosphotransferase, encoded by WP_002456016.1 or HMPREF9956_RS05925 or HMPREF9956_RS05920.
- D-tagatofuranose 6-phosphate(2-) + ITP(3-) <=> D-tagatofuranose 1,6-bisphosphate(4-) + H+ + IDP(3-) in the cytosol. ITP:D-Tagatose 6-Phosphate 1-Phosphotransferase, encoded by WP_002456016.1 or HMPREF9956_RS05925 or HMPREF9956_RS05920.